tRNAchargingpathway in an organism or community that the file does not name
Subsystem of Core_model_1_0_0_alpha (Subasree514/Flux_Simulations), a genome-scale metabolic model of an organism or community that the file does not name. It holds 19 reactions.

- ATP + H+ + L-ALPHA-ALANINE + ALA_tRNAs → Charged ALA tRNAs + PPi + AMP in the cytoplasm. ALANINE--TRNA-LIGASE-RXN:Alanine--tRNA ligase (EC 6.1.1.7), no gene assigned.
- H+ + ARG_tRNAs + ATP + L-Arginine → Charged ARG tRNAs + PPi + AMP in the cytoplasm. ARGININE--TRNA-LIGASE-RXN:Arginine--tRNA ligase (EC 6.1.1.19), no gene assigned.
- L-Asparagine + H+ + ATP + ASN_tRNAs → AMP + PPi + Charged ASN tRNAs in the cytoplasm. ASPARAGINE--TRNA-LIGASE-RXN:Asparagine--tRNA ligase (EC 6.1.1.22), no gene assigned.
- ATP + H+ + ASP_tRNAs + L-ASPARTATE → PPi + Charged ASP tRNAs + AMP in the cytoplasm. ASPARTATE--TRNA-LIGASE-RXN:Aspartate--tRNA ligase (EC 6.1.1.12), no gene assigned.
- ATP [cytoplasm] + Charged CYS tRNAs [cytoplasm] + L-Cysteine [cytoplasm] + H+ [plastid] → PPi [cytoplasm] + AMP [cytoplasm] + Charged CYS tRNAs [cytoplasm]. CYSTEINE--TRNA-LIGASE-RXN:Cysteine--tRNA ligase (EC 6.1.1.4), no gene assigned.
- L-Glutamine + H+ + ATP + GLN_tRNAs → PPi + Charged GLN tRNAs + AMP in the cytoplasm. GLUTAMINE--TRNA-LIGASE-RXN:Glutamine--tRNA ligase (EC 6.1.1.18), no gene assigned.
- ATP + GLY_tRNAs + Glycine + H+ → Charged GLY tRNAs + PPi + AMP in the cytoplasm. GLYCINE--TRNA-LIGASE-RXN:Glycine--tRNA ligase (EC 6.1.1.14), no gene assigned.
- H+ + L-Histidine + ATP + HIS_tRNAs → AMP + Charged HIS tRNAs + PPi in the cytoplasm. HISTIDINE--TRNA-LIGASE-RXN:Histidine--tRNA ligase (EC 6.1.1.21), no gene assigned.
- ATP + ILE_tRNAs + H+ + L-Isoleucine → Charged ILE tRNAs + PPi + AMP in the cytoplasm. ISOLEUCINE--TRNA-LIGASE-RXN:Isoleucine--tRNA ligase (EC 6.1.1.5), no gene assigned.
- H+ + L-Leucine + ATP + LEU_tRNAs → Charged LEU tRNAs + PPi + AMP in the cytoplasm. LEUCINE--TRNA-LIGASE-RXN:Leucine--tRNA ligase (EC 6.1.1.4), no gene assigned.
- H+ + ATP + LYS_tRNAs + L-Lysine → Charged LYS tRNAs + PPi + AMP in the cytoplasm. LYSINE--TRNA-LIGASE-RXN:Lysine--tRNA ligase (EC 6.1.1.6), no gene assigned.
- H+ + L-Methionine + ATP + MET_tRNAs → PPi + Charged MET tRNAs + AMP in the cytoplasm. METHIONINE--TRNA-LIGASE-RXN:Methionine--tRNA ligase (EC 6.1.1.10), no gene assigned.
- L-Phenylalanine + H+ + ATP + PHE_tRNAs → PPi + Charged PHE tRNAs + AMP in the cytoplasm. PHENYLALANINE--TRNA-LIGASE-RXN:Phenylalanine--tRNA ligase (EC 6.1.1.20), no gene assigned.
- L-Proline [cytoplasm] + ATP [cytoplasm] + Charged PRO tRNAs [cytoplasm] + H+ [plastid] → AMP [cytoplasm] + Charged PRO tRNAs [cytoplasm] + PPi [cytoplasm]. PROLINE--TRNA-LIGASE-RXN:Proline--tRNA ligase (EC 6.1.1.4), no gene assigned.
- H+ + ATP + L-Serine + SER_tRNAs → Charged SER tRNAs + PPi + AMP in the cytoplasm. SERINE--TRNA-LIGASE-RXN:Serine--tRNA ligase (EC 6.1.1.11), no gene assigned.
- H+ + ATP + THR_tRNAs + L-Threonine → Charged THR tRNAs + PPi + AMP in the cytoplasm. THREONINE--TRNA-LIGASE-RXN:Threonine--tRNA ligase (EC 6.1.1.3), no gene assigned.
- L-Tryptophan [cytoplasm] + ATP [cytoplasm] + Charged TRP tRNAs [cytoplasm] + H+ [plastid] → Charged TRP tRNAs [cytoplasm] + PPi [cytoplasm] + AMP [cytoplasm]. TRYTOPHAN--TRNA-LIGASE-RXN:Tryptophan--tRNA ligase (EC 6.1.1.4), no gene assigned.
- H+ + L-Tyrosine + TYR_tRNAs + ATP → Charged TYR tRNAs + PPi + AMP in the cytoplasm. TYROSINE--TRNA-LIGASE-RXN:Tyrosine--tRNA ligase (EC 6.1.1.1), no gene assigned.
- H+ + ATP + L-Valine + VAL_tRNAs → Charged VAL tRNAs + AMP + PPi in the cytoplasm. VALINE--TRNA-LIGASE-RXN:Valine--tRNA ligase (EC 6.1.1.9), no gene assigned.